Pathway: Microbial metabolism in diverse environments - Streptococcus parasanguinis FW213
KEGG pathway scf01120
Organism: Streptococcus parasanguinis FW213 (Prokaryotes > Bacteria > Bacilli > Streptococcus)
Derived from the reference map by orthology, which does not show that the pathway is active here.
Class: Pathway map

## Pentose phosphate pathway, oxidative phase, glucose-6P => ribulose-5P (module M00006, complete in this genome)
Step 1: beta-D-Glucose 6-phosphate <=> D-Glucono-1,5-lactone 6-phosphate. beta-D-Glucose 6-phosphate + NADP+ <=> D-Glucono-1,5-lactone 6-phosphate + NADPH + H+ (R02736, EC 1.1.1.363, 1.1.1.49). Catalysed by glucose-6-phosphate 1-dehydrogenase: Spaf_1471. Alternatively: beta-D-Glucose 6-phosphate + NAD+ <=> D-Glucono-1,5-lactone 6-phosphate + NADH + H+ (R10907, EC 1.1.1.363). Catalysed by glucose-6-phosphate 1-dehydrogenase: Spaf_1471.
Step 2: D-Glucono-1,5-lactone 6-phosphate <=> 6-Phospho-D-gluconate. D-Glucono-1,5-lactone 6-phosphate + H2O <=> 6-Phospho-D-gluconate (R02035, EC 3.1.1.31). Catalysed by 6-phosphogluconolactonase: Spaf_1413.
Step 3: 6-Phospho-D-gluconate <=> D-Ribulose 5-phosphate. 6-Phospho-D-gluconate + NADP+ <=> D-Ribulose 5-phosphate + CO2 + NADPH + H+ (R01528, EC 1.1.1.44). Catalysed by 6-phosphogluconate dehydrogenase: Spaf_1618. Alternatively: 6-Phospho-D-gluconate + NAD+ <=> D-Ribulose 5-phosphate + CO2 + NADH + H+ (R10221, EC 1.1.1.343). Catalysed by 6-phosphogluconate dehydrogenase: Spaf_1618.

## Phosphate acetyltransferase-acetate kinase pathway, acetyl-CoA => acetate (module M00579, complete in this genome)
Step 1: Acetyl-CoA <=> Acetyl phosphate. Acetyl-CoA + Orthophosphate <=> CoA + Acetyl phosphate (R00230, EC 2.3.1.8). Catalysed by phosphate acetyltransferase: Spaf_0992.
Step 2: Acetyl phosphate <=> Acetate. ATP + Acetate <=> ADP + Acetyl phosphate (R00315, EC 2.7.2.1). Catalysed by acetate kinase: ackA (Spaf_0293).

## Pentose phosphate pathway (Pentose phosphate cycle) (module M00004, partly present)
Step 1: beta-D-Glucose 6-phosphate <=> D-Glucono-1,5-lactone 6-phosphate. Reaction R02736 (Spaf_1471), as in step 1 of module M00006. Alternatively: Reaction R10907 (Spaf_1471), as in step 1 of module M00006.
Step 2: D-Glucono-1,5-lactone 6-phosphate <=> 6-Phospho-D-gluconate. Reaction R02035 (Spaf_1413), as in step 2 of module M00006.
Step 3: 6-Phospho-D-gluconate <=> D-Ribulose 5-phosphate. Reaction R01528 (Spaf_1618), as in step 3 of module M00006. Alternatively: Reaction R10221 (Spaf_1618), as in step 3 of module M00006.
Step 4: D-Ribulose 5-phosphate <=> D-Xylulose 5-phosphate (R01529, EC 5.1.3.1). Catalysed by ribulose-phosphate 3-epimerase: Spaf_1908.
Step 5: From the product of step 3: D-Ribulose 5-phosphate <=> D-Ribose 5-phosphate. D-Ribose 5-phosphate <=> D-Ribulose 5-phosphate (R01056, EC 5.3.1.6). Catalysed by ribose 5-phosphate isomerase A: rpiA (Spaf_0937).
Step 6: D-Ribose 5-phosphate + D-Xylulose 5-phosphate <=> Sedoheptulose 7-phosphate + D-Glyceraldehyde 3-phosphate. Reaction R01641. No gene is listed for this step.
Step 7: Sedoheptulose 7-phosphate + D-Glyceraldehyde 3-phosphate <=> D-Erythrose 4-phosphate + D-Fructose 6-phosphate (R08575, EC 2.2.1.2). Catalysed by transaldolase: Spaf_0358.
Step 8: D-Erythrose 4-phosphate + D-Xylulose 5-phosphate <=> D-Fructose 6-phosphate + D-Glyceraldehyde 3-phosphate. Reaction R01067. No gene is listed for this step.
Step 9: D-Fructose 6-phosphate <=> alpha-D-Glucose 6-phosphate. alpha-D-Glucose 6-phosphate <=> D-Fructose 6-phosphate (R13199, EC 5.3.1.9). Catalysed by glucose-6-phosphate isomerase: Spaf_1967.
Step 10: alpha-D-Glucose 6-phosphate <=> beta-D-Glucose 6-phosphate (R02739, EC 5.3.1.9). Catalysed by glucose-6-phosphate isomerase: Spaf_1967.

## Reductive pentose phosphate cycle (Calvin cycle) (module M00165, partly present)
Step 1: CO2 + D-Ribulose 1,5-bisphosphate <=> 3-Phospho-D-glycerate. Reaction R00024. No gene is listed for this step.
Step 2: 3-Phospho-D-glycerate <=> 3-Phospho-D-glyceroyl phosphate. ATP + 3-Phospho-D-glycerate <=> ADP + 3-Phospho-D-glyceroyl phosphate (R01512, EC 2.7.2.3). Catalysed by phosphoglycerate kinase: Spaf_1894.
Step 3: 3-Phospho-D-glyceroyl phosphate <=> D-Glyceraldehyde 3-phosphate. D-Glyceraldehyde 3-phosphate + Orthophosphate + NAD+ <=> 3-Phospho-D-glyceroyl phosphate + NADH + H+ (R01061, EC 1.2.1.12). Catalysed by glyceraldehyde 3-phosphate dehydrogenase (phosphorylating): gapA (Spaf_1898).
Step 4: D-Glyceraldehyde 3-phosphate <=> Glycerone phosphate (R01015, EC 5.3.1.1). Catalysed by triosephosphate isomerase (TIM): tpiA (Spaf_1438).
Step 5: D-Glyceraldehyde 3-phosphate + Glycerone phosphate <=> D-Fructose 1,6-bisphosphate. D-Fructose 1,6-bisphosphate <=> Glycerone phosphate + D-Glyceraldehyde 3-phosphate (R01068, EC 4.1.2.13). Catalysed by fructose-bisphosphate aldolase, class II: fbaA (Spaf_0481).
Step 6: D-Fructose 1,6-bisphosphate <=> D-Fructose 6-phosphate. D-Fructose 1,6-bisphosphate + H2O <=> D-Fructose 6-phosphate + Orthophosphate (R00762, EC 3.1.3.11). Catalysed by fructose-1,6-bisphosphatase III: fbp3 (Spaf_1266).
Step 7: D-Fructose 6-phosphate + D-Glyceraldehyde 3-phosphate <=> D-Erythrose 4-phosphate + D-Xylulose 5-phosphate. Reaction R01067. No gene is listed for this step.
Step 8: D-Erythrose 4-phosphate + Glycerone phosphate <=> Sedoheptulose 1,7-bisphosphate. Sedoheptulose 1,7-bisphosphate <=> Glycerone phosphate + D-Erythrose 4-phosphate (R01829, EC 4.1.2.13). Catalysed by fructose-bisphosphate aldolase, class II: fbaA.
Step 9: From the product of step 7: D-Erythrose 4-phosphate + D-Fructose 6-phosphate <=> Sedoheptulose 7-phosphate + D-Glyceraldehyde 3-phosphate. Reaction R08575 (Spaf_0358), as in step 7 of module M00004.
Step 10: From the product of step 8: Sedoheptulose 1,7-bisphosphate <=> Sedoheptulose 7-phosphate. Reaction R01845. No gene is listed for this step.
Step 11: Sedoheptulose 7-phosphate + D-Glyceraldehyde 3-phosphate <=> D-Ribose 5-phosphate + D-Xylulose 5-phosphate. Reaction R01641. No gene is listed for this step.
Step 12: D-Ribose 5-phosphate <=> D-Ribulose 5-phosphate. Reaction R01056 (rpiA), as in step 5 of module M00004.
Step 13: From the product of step 11: D-Xylulose 5-phosphate <=> D-Ribulose 5-phosphate. Reaction R01529 (Spaf_1908), as in step 4 of module M00004.
Step 14: D-Ribulose 5-phosphate <=> D-Ribulose 1,5-bisphosphate. Reaction R01523. No gene is listed for this step.

## C4-dicarboxylic acid cycle, NADP - malic enzyme type (module M00172, partly present)
Step 1: Phosphoenolpyruvate <=> Oxaloacetate. Orthophosphate + Oxaloacetate <=> H2O + Phosphoenolpyruvate + CO2 (R00345, EC 4.1.1.31). Catalysed by phosphoenolpyruvate carboxylase: Spaf_1440.
Step 2: Oxaloacetate <=> (S)-Malate. Reaction R00343. No gene is listed for this step.
Step 3: (S)-Malate <=> Pyruvate + CO2. Reaction R00216. No gene is listed for this step.
Step 4: Pyruvate <=> Phosphoenolpyruvate. ATP + Pyruvate + Orthophosphate <=> AMP + Phosphoenolpyruvate + Diphosphate (R00206, EC 2.7.9.1). Catalysed by pyruvate, orthophosphate dikinase: ppdK (Spaf_1269).

## Further reactions
Acetyl-CoA <=> Malonyl-CoA. ATP + Acetyl-CoA + HCO3- <=> ADP + Orthophosphate + Malonyl-CoA (R00742, EC 6.4.1.2). Catalysed by acetyl-CoA carboxylase, biotin carboxylase subunit: accC (Spaf_0161); acetyl-CoA carboxylase carboxyl transferase subunit alpha: accA (Spaf_0163); acetyl-CoA carboxylase carboxyl transferase subunit beta: accD (Spaf_0162); acetyl-CoA carboxylase biotin carboxyl carrier protein: accB (Spaf_0159).
2-Hydroxymuconate <=> gamma-Oxalocrotonate (R03966, EC 5.3.2.6). Catalysed by 4-oxalocrotonate tautomerase: Spaf_1028.
Acetaldehyde <=> Acetyl-CoA. Acetaldehyde + CoA + NAD+ <=> Acetyl-CoA + NADH + H+ (R00228, EC 1.2.1.10). Catalysed by acetaldehyde dehydrogenase / alcohol dehydrogenase: adhE (Spaf_0058).
2-Hydroxy-5-methyl-cis,cis-muconate <=> 2-Oxo-5-methyl-cis-muconate (R05389, EC 5.3.2.6). Catalysed by 4-oxalocrotonate tautomerase: Spaf_1028.
2-Oxoglutarate <=> L-Glutamate. L-Glutamate + NADP+ + H2O <=> 2-Oxoglutarate + Ammonia + NADPH + H+ (R00248, EC 1.4.1.4). Catalysed by glutamate dehydrogenase (NADP+): gdhA (Spaf_1801).
Glycine <=> L-Serine. 5,10-Methylenetetrahydrofolate + Glycine + H2O <=> Tetrahydrofolate + L-Serine (R00945, EC 2.1.2.1). Catalysed by glycine hydroxymethyltransferase: glyA (Spaf_1033).
D-Glycerate <=> 2-Phospho-D-glycerate. D-Glycerate + ATP <=> 2-Phospho-D-glycerate + ADP (R08572, EC 2.7.1.165). Catalysed by glycerate 2-kinase: glxK (Spaf_1417).
2-Phospho-D-glycerate <=> Phosphoenolpyruvate. 2-Phospho-D-glycerate <=> Phosphoenolpyruvate + H2O (R00658, EC 4.2.1.11). Catalysed by enolase 1/2/3: Spaf_1415.
Formate + Tetrahydrofolate <=> 10-Formyltetrahydrofolate. Tetrahydrofolate + Formate + ATP <=> ADP + Orthophosphate + 10-Formyltetrahydrofolate (R00943, EC 6.3.4.3). Catalysed by formate--tetrahydrofolate ligase: Spaf_1002, Spaf_1719.
10-Formyltetrahydrofolate <=> 5,10-Methenyltetrahydrofolate. 5,10-Methenyltetrahydrofolate + H2O <=> 10-Formyltetrahydrofolate + H+ (R01655, EC 3.5.4.9). Catalysed by methylenetetrahydrofolate dehydrogenase (NADP+) / methenyltetrahydrofolate cyclohydrolase: folD (Spaf_0598).
5,10-Methenyltetrahydrofolate <=> 5,10-Methylenetetrahydrofolate. 5,10-Methylenetetrahydrofolate + NADP+ <=> 5,10-Methenyltetrahydrofolate + NADPH (R01220, EC 1.5.1.5). Catalysed by methylenetetrahydrofolate dehydrogenase (NADP+) / methenyltetrahydrofolate cyclohydrolase: folD.
5,10-Methylenetetrahydrofolate <=> 5-Methyltetrahydrofolate. 5-Methyltetrahydrofolate + NAD+ <=> 5,10-Methylenetetrahydrofolate + NADH + H+ (R07168, EC 1.5.1.54). Catalysed by methylenetetrahydrofolate reductase (NADH): metF (Spaf_1725).
L-Aspartate <=> 4-Phospho-L-aspartate. ATP + L-Aspartate <=> ADP + 4-Phospho-L-aspartate (R00480, EC 2.7.2.4). Catalysed by aspartate kinase: lysC (Spaf_0150).
4-Phospho-L-aspartate <=> L-Aspartate 4-semialdehyde. L-Aspartate 4-semialdehyde + Orthophosphate + NADP+ <=> 4-Phospho-L-aspartate + NADPH + H+ (R02291, EC 1.2.1.11). Catalysed by aspartate-semialdehyde dehydrogenase: Spaf_1077.
D-Fructose 6-phosphate <=> D-Fructose 1,6-bisphosphate. ATP + D-Fructose 6-phosphate <=> ADP + D-Fructose 1,6-bisphosphate (R00756, EC 2.7.1.11). Catalysed by 6-phosphofructokinase 1: Spaf_0782.
Pyruvate <=> Phosphoenolpyruvate. ATP + Pyruvate <=> ADP + Phosphoenolpyruvate (R00200, EC 2.7.1.40). Catalysed by pyruvate kinase: Spaf_0783.
Pyruvate <=> Acetyl-CoA. Pyruvate + CoA + NAD+ <=> Acetyl-CoA + CO2 + NADH + H+ (R00209, EC 1.2.1.104). Catalysed by pyruvate dehydrogenase E1 component subunit alpha: pdhA (Spaf_1063); pyruvate dehydrogenase E1 component subunit beta: pdhB (Spaf_1062); dihydrolipoyl dehydrogenase: pdhD (Spaf_1060); pyruvate dehydrogenase E2 component (dihydrolipoyllysine-residue acetyltransferase): pdhC (Spaf_1061).
Pyruvate <=> Acetyl-CoA. Acetyl-CoA + Formate <=> CoA + Pyruvate (R00212, EC 2.3.1.54). Catalysed by formate C-acetyltransferase: pflD2 (Spaf_1817).
2-Oxoglutarate <=> Succinyl-CoA. 2-Oxoglutarate + CoA + NAD+ <=> Succinyl-CoA + CO2 + NADH + H+ (R08549, EC 1.2.1.105). Catalysed by dihydrolipoyl dehydrogenase: pdhD.
D-Fructose 6-phosphate <=> D-Erythrose 4-phosphate. D-Fructose 6-phosphate + Orthophosphate <=> Acetyl phosphate + D-Erythrose 4-phosphate + H2O (R00761, EC 4.1.2.22). Catalysed by xylulose-5-phosphate/fructose-6-phosphate phosphoketolase: Spaf_1713.
D-Ribose 5-phosphate <=> 5-Phospho-alpha-D-ribose 1-diphosphate. ATP + D-Ribose 5-phosphate <=> AMP + 5-Phospho-alpha-D-ribose 1-diphosphate (R01049, EC 2.7.6.1). Catalysed by ribose-phosphate pyrophosphokinase: Spaf_0020, prsA2 (Spaf_0986).
L-Serine <=> O-Acetyl-L-serine. L-Serine + Acetyl-CoA <=> O-Acetyl-L-serine + CoA (R00586, EC 2.3.1.30). Catalysed by serine O-acetyltransferase: cysE (Spaf_0432).
Hydrogen sulfide + O-Acetyl-L-serine <=> Acetate + L-Cysteine. O-Acetyl-L-serine + Hydrogen sulfide <=> L-Cysteine + Acetate (R00897, EC 2.5.1.47). Catalysed by cysteine synthase: cysK (Spaf_0237).
L-Serine <=> 5,10-Methylenetetrahydromethanopterin. L-Serine + 5,6,7,8-Tetrahydromethanopterin <=> 5,10-Methylenetetrahydromethanopterin + Glycine + H2O (R09099, EC 2.1.2.1). Catalysed by glycine hydroxymethyltransferase: glyA.
2-Phospho-D-glycerate <=> 3-Phospho-D-glycerate (R01518, EC 5.4.2.11). Catalysed by 2,3-bisphosphoglycerate-dependent phosphoglycerate mutase: Spaf_0248, Spaf_0483, pgaM3 (Spaf_0617).
alpha-D-Glucose 6-phosphate <=> beta-D-Fructose 6-phosphate (R02740, EC 5.3.1.9). Catalysed by glucose-6-phosphate isomerase: Spaf_1967.
L-Aspartate 4-semialdehyde <=> (2S,4S)-4-Hydroxy-2,3,4,5-tetrahydrodipicolinate. L-Aspartate 4-semialdehyde + Pyruvate <=> (2S,4S)-4-Hydroxy-2,3,4,5-tetrahydrodipicolinate + H2O (R10147, EC 4.3.3.7). Catalysed by 4-hydroxy-tetrahydrodipicolinate synthase: dapA (Spaf_1076).
Ammonia <=> L-Glutamine. ATP + L-Glutamate + Ammonia <=> ADP + Orthophosphate + L-Glutamine (R00253, EC 6.3.1.2). Catalysed by glutamine synthetase: glnA (Spaf_1891).
3'-Phosphoadenylyl sulfate <=> Adenylyl sulfate. 3'-Phosphoadenylyl sulfate + H2O <=> Adenylyl sulfate + Orthophosphate (R00508, EC 3.1.3.7). Catalysed by bifunctional oligoribonuclease and PAP phosphatase NrnA: Spaf_0918.
O-Succinyl-L-homoserine + Hydrogen sulfide <=> L-Homocysteine + Succinate (R01288, EC 2.5.1.48). Catalysed by cystathionine gamma-synthase: metB (Spaf_1549).
Carbamoyl phosphate <=> Ammonia + CO2. ATP + Ammonia + HCO3- <=> ADP + Carbamoyl phosphate + H2O (R00150, EC 2.7.2.2). Catalysed by carbamate kinase: arcC (Spaf_0715).
D-Glucose 1-phosphate <=> UDP-glucose. UTP + D-Glucose 1-phosphate <=> Diphosphate + UDP-glucose (R00289, EC 2.7.7.9). Catalysed by UTP--glucose-1-phosphate uridylyltransferase: galU (Spaf_1954).
O-Phospho-L-serine <=> L-Serine. O-Phospho-L-serine + H2O <=> L-Serine + Orthophosphate (R00582, EC 3.1.3.3). Catalysed by phosphoserine phosphatase: serB (Spaf_1418).
Ethanol <=> Acetaldehyde. Ethanol + NAD+ <=> Acetaldehyde + NADH + H+ (R00754, EC 1.1.1.1). Catalysed by acetaldehyde dehydrogenase / alcohol dehydrogenase: adhE; alcohol dehydrogenase, propanol-preferring: adhA (Spaf_0170).
D-Fructose 1-phosphate <=> Glycerone phosphate. D-Fructose 1-phosphate <=> Glycerone phosphate + D-Glyceraldehyde (R02568, EC 4.1.2.13). Catalysed by fructose-bisphosphate aldolase, class II: fbaA.
alpha-D-Glucose <=> beta-D-Glucose (R01602, EC 5.1.3.3). Catalysed by aldose 1-epimerase: galM (Spaf_0052).
beta-D-Glucose <=> beta-D-Glucose 6-phosphate. ATP + beta-D-Glucose <=> ADP + beta-D-Glucose 6-phosphate (R01600, EC 2.7.1.2). Catalysed by glucokinase: Spaf_1149.
alpha-D-Glucose <=> alpha-D-Glucose 6-phosphate. ATP + alpha-D-Glucose <=> ADP + alpha-D-Glucose 6-phosphate (R01786, EC 2.7.1.2). Catalysed by glucokinase: Spaf_1149.
D-Glucose 1-phosphate <=> alpha-D-Glucose 6-phosphate (R00959, EC 5.4.2.2). Catalysed by phosphoglucomutase: manB (Spaf_0997).
Butanal <=> Butanoyl-CoA. Butanal + CoA + NAD+ <=> Butanoyl-CoA + NADH + H+ (R01172, EC 1.2.1.10). Catalysed by acetaldehyde dehydrogenase / alcohol dehydrogenase: adhE.
Benzoyl phosphate <=> Benzoate. Benzoyl phosphate + H2O <=> Benzoate + Orthophosphate (R01421, EC 3.6.1.7). Catalysed by acylphosphatase: acyP (Spaf_1599).
L-Homoserine <=> O-Phospho-L-homoserine. ATP + L-Homoserine <=> ADP + O-Phospho-L-homoserine (R01771, EC 2.7.1.39). Catalysed by homoserine kinase: thrB (Spaf_1283).
O-Phospho-L-homoserine <=> L-Threonine. O-Phospho-L-homoserine + H2O <=> L-Threonine + Orthophosphate (R01466, EC 4.2.3.1). Catalysed by threonine synthase: thrC (Spaf_0100).
L-Homoserine <=> L-Aspartate 4-semialdehyde. L-Homoserine + NAD+ <=> L-Aspartate 4-semialdehyde + NADH + H+ (R01773, EC 1.1.1.3). Catalysed by homoserine dehydrogenase: thrA (Spaf_1284).
L-Homoserine <=> L-Aspartate 4-semialdehyde. L-Homoserine + NADP+ <=> L-Aspartate 4-semialdehyde + NADPH + H+ (R01775, EC 1.1.1.3). Catalysed by homoserine dehydrogenase: thrA.
L-Homoserine <=> O-Succinyl-L-homoserine. Succinyl-CoA + L-Homoserine <=> CoA + O-Succinyl-L-homoserine (R01777, EC 2.3.1.46). Catalysed by homoserine O-succinyltransferase/O-acetyltransferase: metA (Spaf_1361).
L-Rhamnose <=> L-Rhamnulose (R02437, EC 5.3.1.14). Catalysed by L-rhamnose isomerase: rhaA (Spaf_1783).
L-Rhamnulose <=> L-Rhamnulose 1-phosphate. ATP + L-Rhamnulose <=> ADP + L-Rhamnulose 1-phosphate (R03014, EC 2.7.1.5). Catalysed by rhamnulokinase: Spaf_1784.
L-Rhamnulose 1-phosphate <=> (S)-Lactaldehyde + Glycerone phosphate. L-Rhamnulose 1-phosphate <=> Glycerone phosphate + (S)-Lactaldehyde (R02263, EC 4.1.2.19). Catalysed by rhamnulose-1-phosphate aldolase: rhaD (Spaf_1782).
(S)-Lactate <=> Pyruvate. (S)-Lactate + NAD+ <=> Pyruvate + NADH + H+ (R00703, EC 1.1.1.27). Catalysed by L-lactate dehydrogenase: Spaf_0644, ldh (Spaf_0976).
N-Succinyl-LL-2,6-diaminoheptanedioate <=> LL-2,6-Diaminoheptanedioate. N-Succinyl-LL-2,6-diaminoheptanedioate + H2O <=> Succinate + LL-2,6-Diaminoheptanedioate (R02734, EC 3.5.1.18). Catalysed by succinyl-diaminopimelate desuccinylase: dapE (Spaf_1647).
meso-2,6-Diaminoheptanedioate <=> L-Lysine. meso-2,6-Diaminoheptanedioate <=> L-Lysine + CO2 (R00451, EC 4.1.1.20). Catalysed by diaminopimelate decarboxylase: lysA (Spaf_1594).
D-Fructose <=> D-Fructose 1-phosphate. Protein N(pi)-phospho-L-histidine + D-Fructose <=> Protein histidine + D-Fructose 1-phosphate (R03232, EC 2.7.1.202). Catalysed by fructose PTS system EIIBC or EIIC component: fruA (Spaf_1158).
2,3,4,5-Tetrahydrodipicolinate <=> (2S,4S)-4-Hydroxy-2,3,4,5-tetrahydrodipicolinate. 2,3,4,5-Tetrahydrodipicolinate + NAD+ + H2O <=> (2S,4S)-4-Hydroxy-2,3,4,5-tetrahydrodipicolinate + NADH + H+ (R04198, EC 1.17.1.8). Catalysed by 4-hydroxy-tetrahydrodipicolinate reductase: dapB (Spaf_1153).
2,3,4,5-Tetrahydrodipicolinate <=> (2S,4S)-4-Hydroxy-2,3,4,5-tetrahydrodipicolinate. 2,3,4,5-Tetrahydrodipicolinate + NADP+ + H2O <=> (2S,4S)-4-Hydroxy-2,3,4,5-tetrahydrodipicolinate + NADPH + H+ (R04199, EC 1.17.1.8). Catalysed by 4-hydroxy-tetrahydrodipicolinate reductase: dapB.
2,3,4,5-Tetrahydrodipicolinate <=> N-Succinyl-2-L-amino-6-oxoheptanedioate. Succinyl-CoA + 2,3,4,5-Tetrahydrodipicolinate + H2O <=> CoA + N-Succinyl-2-L-amino-6-oxoheptanedioate (R04365, EC 2.3.1.117). Catalysed by 2,3,4,5-tetrahydropyridine-2,6-dicarboxylate N-succinyltransferase: dapD (Spaf_1959).
trans-3-Chloro-2-propene-1-ol <=> trans-3-Chloroallyl aldehyde. trans-3-Chloro-2-propene-1-ol + NAD+ <=> trans-3-Chloroallyl aldehyde + NADH + H+ (R05233, EC 1.1.1.1). Catalysed by acetaldehyde dehydrogenase / alcohol dehydrogenase: adhE; alcohol dehydrogenase, propanol-preferring: adhA.
cis-3-Chloro-2-propene-1-ol <=> cis-3-Chloroallyl aldehyde. cis-3-Chloro-2-propene-1-ol + NAD+ <=> cis-3-Chloroallyl aldehyde + NADH + H+ (R05234, EC 1.1.1.1). Catalysed by acetaldehyde dehydrogenase / alcohol dehydrogenase: adhE; alcohol dehydrogenase, propanol-preferring: adhA.
1-Hydroxymethylnaphthalene <=> 1-Naphthaldehyde. 1-Hydroxymethylnaphthalene + NAD+ <=> 1-Naphthaldehyde + NADH + H+ (R06917, EC 1.1.1.1). Catalysed by acetaldehyde dehydrogenase / alcohol dehydrogenase: adhE; alcohol dehydrogenase, propanol-preferring: adhA.
(2-Naphthyl)methanol <=> 2-Naphthaldehyde. (2-Naphthyl)methanol + NAD+ <=> 2-Naphthaldehyde + NADH + H+ (R06927, EC 1.1.1.1). Catalysed by acetaldehyde dehydrogenase / alcohol dehydrogenase: adhE; alcohol dehydrogenase, propanol-preferring: adhA.

## Modules complete in this genome
Pentose phosphate pathway, oxidative phase, glucose-6P => ribulose-5P (M00006)
Phosphate acetyltransferase-acetate kinase pathway, acetyl-CoA => acetate (M00579)
